# Nitrogen cycle - Enterobacter quasiroggenkampii
KEGG pathway equ01310
Organism: Enterobacter quasiroggenkampii (Prokaryotes > Bacteria > Enterobacteria > Enterobacter)
Genes are placed on KEGG's reference pathway by orthology. The organism may not use every step.
Class: Pathway map

This map is essentially the same as map00910 Nitrogen metabolism, but an emphasis here is how chemical compounds are transformed as a biogeochemical cycle and how different microorganisms are involved in specific transformation processes represented by KEGG module M numbers. They include: nitrogen fixation of converting atmospheric nitrogen to ammonia by diazotrophs, such as Rhizobium and Klebsiella, nitrification or oxidation of ammonia to nitrite and nitrate by denitrifying bacteria, such as Nitrosospira, denitrification or reduction of nitrate ultimately to molecular nitrogen by denitrifying bacteria, such as Pseudomonas, dissimilatory nitrate reduction from nitrate to ammonia by many bacteria including Enterobacteria, and annamox or anaerobic ammonium oxidation for conversion of nitrite and ammonium ion directly to molecular nitrogen by certain Planctomycetota. In the nitrogen cycle, eukaryotes are involved only in the energy-consuming assimilatory nitrate reduction. More details of organism groups responsible for each transformation step can be viewed from Taxonomy mapping.

Dissimilatory nitrate reduction, nitrate => ammonia (module M00530, complete in this genome)
1) Nitrate => Nitrite. Nitrite + Acceptor + H2O <=> Nitrate + Reduced acceptor (R00798, EC 1.7.99.-). Catalysed by nitrate reductase / nitrite oxidoreductase, alpha subunit: OM418_12605; nitrate reductase / nitrite oxidoreductase, beta subunit: narH (OM418_12600); assimilatory nitrate reductase catalytic subunit: OM418_12630; nitrate reductase gamma subunit: narI (OM418_12590). Alternatively: Nitrate + Hydroquinone <=> Nitrite + Quinone + H2O (R09497, EC 1.7.5.1). Catalysed by nitrate reductase / nitrite oxidoreductase, alpha subunit: OM418_12605; nitrate reductase / nitrite oxidoreductase, beta subunit: narH; nitrate reductase gamma subunit: narI.
2) Nitrite => Ammonia. Ammonia + 3 NAD+ + 2 H2O <=> Nitrite + 3 NADH + 3 H+ (R00787, EC 1.7.1.15, 1.7.1.4). Catalysed by nitrite reductase [NAD(P)H]: nirB (OM418_12635); nitrite reductase (NADH) large subunit: nirB (OM418_20590); nitrite reductase (NADH) small subunit: nirD (OM418_20595).

Modules complete in this genome
* Assimilatory nitrate reduction, nitrate => ammonia (M00531)
* Dissimilatory nitrate reduction, nitrate => ammonia (M00530)
